Ubiquinone and other terpenoid-quinone biosynthesis in Lacticaseibacillus rhamnosus
Subsystem of Lactobacillus rhamnosus strain Lrh39 (Tjmoutinho/Lactobacillus), a genome-scale metabolic model of Lacticaseibacillus rhamnosus. It holds 7 reactions and 6 genes.
The model file names no subsystems; reactions are grouped by the subsystem or pathway that their identifiers have in BiGG, VMH, KEGG or MetaCyc, so a group may be only a fragment of its pathway.

1. L-Tyrosine:2-oxoglutarate aminotransferase (rxn00527_c), EC 2.6.1.1, 2.6.1.5, 2.6.1.57
   2-Oxoglutarate + L-Tyrosine <-> L-Glutamate + p-hydroxyphenylpyruvate  (cytosol)
   Genes: (47715_._278_._peg_._1484 or 47715_._278_._peg_._371) or (47715_._278_._peg_._657 or 47715_._278_._peg_._665) or (47715_._278_._peg_._1400 or 47715_._278_._peg_._1413)

2. S-adenosyl-L-methionine:3-(all-trans-octaprenyl)benzene-1,2-diol 2-O-methyltransferase (rxn03395_c), EC 2.1.1.222
   S-Adenosyl-L-methionine + 2-Octaprenyl-6-hydroxyphenol -> S-Adenosyl-homocysteine + H+ + 2-Octaprenyl-6-methoxyphenol  (cytosol)

3. all-trans-octaprenyl-diphosphate:4-hydroxybenzoate 3-octaprenyltransferase (rxn03893_c), EC 2.5.1.-, 2.5.1.39
   4-Hydroxybenzoate + Farnesylfarnesylgeraniol -> PPi + H+ + 3-Octaprenyl-4-hydroxybenzoate  (cytosol)

4. 3-octaprenyl-4-hydroxybenzoate carboxy-lyase (rxn03393_c), EC 4.1.1.-
   H+ + 3-Octaprenyl-4-hydroxybenzoate -> CO2 + 2-Octaprenylphenol  (cytosol)

5. rxn03397_c, EC 2.1.1.201
   S-Adenosyl-L-methionine + 2-Octaprenyl-6-methoxy-1,4-benzoquinone -> S-Adenosyl-homocysteine + H+ + 2-Octaprenyl-3-methyl-6-methoxy-1,4-benzoquinone  (cytosol)

6. 2-Octaprenyl-3-methyl-6-methoxy-1,4-benzoquinone ,NADPH2:oxygen oxidoreductase (rxn04139_c), EC 1.14.13.-
   NADPH + O2 + H+ + 2-Octaprenyl-3-methyl-6-methoxy-1,4-benzoquinone -> H2O + NADP + 2-Octaprenyl-3-methyl-5-hydroxy-6-methoxy-1,4-benzoquinone  (cytosol)

7. 3-demethylubiquinone-9 3-o-methyltransferase (rxn11946_c), EC 2.1.1.64
   S-Adenosyl-L-methionine + 2-Octaprenyl-3-methyl-5-hydroxy-6-methoxy-1,4-benzoquinone -> S-Adenosyl-homocysteine + H+ + Ubiquinone-8  (cytosol)